One subsystem of Lactobacillus sp. UMNPBX1 (Tjmoutinho/Lactobacillus), a genome-scale metabolic model of Lactobacillus sp. UMNPBX1: 12 reactions and 11 genes.
The model file names no subsystems; reactions are grouped by the subsystem or pathway that their identifiers have in BiGG, VMH, KEGG or MetaCyc, so a group may be only a fragment of its pathway.

- UTP + D-Tagatose 6-phosphate <=> UDP + H+ + D-Tagatose 1,6-biphosphate in the cytosol. UTP:D-Tagatose 6-phosphate 1-phosphotransferase (EC 2.7.1.11), encoded by 2042046_._3_._peg_._1788 or 2042046_._3_._peg_._1789.
- CTP + D-Tagatose 6-phosphate <=> H+ + CDP + D-Tagatose 1,6-biphosphate in the cytosol. CTP:D-Tagatose 6-phosphate 1-phosphotransferase (EC 2.7.1.11), encoded by 2042046_._3_._peg_._1788 or 2042046_._3_._peg_._1789.
- ATP + D-Tagatose 6-phosphate <=> ADP + H+ + D-Tagatose 1,6-biphosphate in the cytosol. ATP:D-tagatose-6-phosphate 1-phosphotransferase (EC 2.7.1.11, 2.7.1.144, 2.7.1.56), encoded by 2042046_._3_._peg_._1948 or 2042046_._3_._peg_._371 or (2042046_._3_._peg_._1788 or 2042046_._3_._peg_._1789) or 2042046_._3_._peg_._1373.
- ITP + D-Tagatose 6-phosphate <=> H+ + IDP + D-Tagatose 1,6-biphosphate in the cytosol. ITP:D-Tagatose 6-phosphate 1-phosphotransferase (EC 2.7.1.11), encoded by 2042046_._3_._peg_._1788 or 2042046_._3_._peg_._1789.
- UDP-glucose <=> UDP-galactose in the cytosol. UDPglucose 4-epimerase (EC 5.1.3.2), encoded by 2042046_._3_._peg_._434.
- UTP + D-Galactose 1-phosphate <=> PPi + UDP-galactose in the cytosol. UTP:alpha-D-galactose-1-phosphate uridylyltransferase (EC 2.7.7.10), encoded by 2042046_._3_._peg_._1372 or 2042046_._3_._peg_._1897.
- H2O + Stachyose => Galactose + Melitose in the cytosol. a-galactosidase (stachyose) (EC 3.2.1.22), encoded by 2042046_._3_._peg_._1364.
- H2O + Melibiose <=> D-Glucose + Galactose in the cytosol. melibiose galactohydrolase (EC 3.2.1.22), encoded by 2042046_._3_._peg_._1364.
- ATP + Galactose <=> ADP + H+ + D-Galactose 1-phosphate in the cytosol. ATP:D-galactose 1-phosphotransferase (EC 2.7.1.6), encoded by 2042046_._3_._peg_._1373.
- H2O + Melitose => Sucrose + Galactose in the cytosol. Raffinose galactohydrolase (EC 3.2.1.22), encoded by 2042046_._3_._peg_._1364.
- H2O + Sucrose => D-Glucose + D-Fructose in the cytosol. sucrose glucohydrolase (EC 3.2.1.10, 3.2.1.20, 3.2.1.48), encoded by 2042046_._3_._peg_._1875 or 2042046_._3_._peg_._2215.
- H2O + Manninotriose => Galactose + Melibiose in the cytosol. rxn03838 (EC 3.2.1.22), encoded by 2042046_._3_._peg_._1364.

Genes: 2042046_._3_._peg_._1788, 2042046_._3_._peg_._1789, 2042046_._3_._peg_._1948, 2042046_._3_._peg_._371, 2042046_._3_._peg_._1373, 2042046_._3_._peg_._434, 2042046_._3_._peg_._1875, 2042046_._3_._peg_._2215, 2042046_._3_._peg_._1364, 2042046_._3_._peg_._1372, 2042046_._3_._peg_._1897

Subsystem: Galactose metabolism